Pathway: Biosynthesis of secondary metabolites - Peribacillus sp. JNUCC41 (part 3 of 3)
KEGG pathway perj01110
Organism: Peribacillus sp. JNUCC41 (Prokaryotes > Bacteria > Bacilli > Peribacillus)
Genes are placed on KEGG's reference pathway by orthology. The organism may not use every step.
Only part of this genome's gene assignments is listed here.

[Further reactions]
  N-Methylputrescine <=> 1-Methylpyrrolinium. N-Methylputrescine + Oxygen + H+ <=> 1-Methylpyrrolinium + Hydrogen peroxide + Ammonia (R04027, EC 1.4.3.21). Catalysed by primary-amine oxidase: JNUCC41_13535.
  S-Adenosylmethioninamine + Putrescine <=> Spermidine. S-Adenosylmethioninamine + Putrescine <=> 5'-Methylthioadenosine + Spermidine (R01920, EC 2.5.1.16). Catalysed by spermidine synthase: speE (JNUCC41_08260), JNUCC41_17750.
  sn-Glycerol 3-phosphate <=> Glycerone phosphate. sn-Glycerol 3-phosphate + NAD+ <=> Glycerone phosphate + NADH + H+ (R00842, EC 1.1.1.94). Catalysed by glycerol-3-phosphate dehydrogenase (NAD(P)+): JNUCC41_25115.
  sn-Glycerol 3-phosphate <=> Glycerone phosphate. sn-Glycerol 3-phosphate + NADP+ <=> Glycerone phosphate + NADPH + H+ (R00844, EC 1.1.1.94). Catalysed by glycerol-3-phosphate dehydrogenase (NAD(P)+): JNUCC41_25115.
  sn-Glycerol 3-phosphate <=> Glycerone phosphate. sn-Glycerol 3-phosphate + FAD <=> Glycerone phosphate + FADH2 (R00848, EC 1.1.5.3). Catalysed by glycerol-3-phosphate dehydrogenase: JNUCC41_06310.
  sn-Glycerol 3-phosphate <=> 1-Acyl-sn-glycerol 3-phosphate. Acyl phosphate + sn-Glycerol 3-phosphate <=> 1-Acyl-sn-glycerol 3-phosphate + Orthophosphate (R12241, EC 2.3.1.275). Catalysed by acyl phosphate:glycerol-3-phosphate acyltransferase: plsY (JNUCC41_20500).
  D-Ribulose 5-phosphate <=> D-Xylulose 5-phosphate (R01529, EC 5.1.3.1). Catalysed by ribulose-phosphate 3-epimerase: JNUCC41_16755.
  D-Fructose 6-phosphate <=> D-Fructose 1,6-bisphosphate. ATP + D-Fructose 6-phosphate <=> ADP + D-Fructose 1,6-bisphosphate (R00756, EC 2.7.1.11). Catalysed by 6-phosphofructokinase 1: pfkA (JNUCC41_01405).
  D-Fructose 1,6-bisphosphate <=> Glycerone phosphate + D-Glyceraldehyde 3-phosphate (R01068, EC 4.1.2.13). Catalysed by fructose-bisphosphate aldolase, class II: JNUCC41_08170, JNUCC41_13900.
  D-Glyceraldehyde 3-phosphate <=> Glycerone phosphate (R01015, EC 5.3.1.1). Catalysed by triosephosphate isomerase (TIM): JNUCC41_07345.
  D-Glyceraldehyde 3-phosphate <=> 3-Phospho-D-glyceroyl phosphate. D-Glyceraldehyde 3-phosphate + Orthophosphate + NAD+ <=> 3-Phospho-D-glyceroyl phosphate + NADH + H+ (R01061, EC 1.2.1.12, 1.2.1.59). Catalysed by glyceraldehyde 3-phosphate dehydrogenase (phosphorylating): gap (JNUCC41_07355); glyceraldehyde-3-phosphate dehydrogenase (NAD(P)+) (phosphorylating): JNUCC41_01315.
  D-Glyceraldehyde 3-phosphate <=> 3-Phospho-D-glyceroyl phosphate. D-Glyceraldehyde 3-phosphate + Orthophosphate + NADP+ <=> 3-Phospho-D-glyceroyl phosphate + NADPH + H+ (R01063, EC 1.2.1.59). Catalysed by glyceraldehyde-3-phosphate dehydrogenase (NAD(P)+) (phosphorylating): JNUCC41_01315.
  D-Glyceraldehyde 3-phosphate + D-Fructose 6-phosphate <=> D-Erythrose 4-phosphate + D-Xylulose 5-phosphate. D-Fructose 6-phosphate + D-Glyceraldehyde 3-phosphate <=> D-Erythrose 4-phosphate + D-Xylulose 5-phosphate (R01067, EC 2.2.1.1). Catalysed by transketolase: JNUCC41_13930, JNUCC41_13935, tkt (JNUCC41_19055).
  D-Glyceraldehyde 3-phosphate + Sedoheptulose 7-phosphate <=> D-Xylulose 5-phosphate + D-Ribose 5-phosphate. Sedoheptulose 7-phosphate + D-Glyceraldehyde 3-phosphate <=> D-Ribose 5-phosphate + D-Xylulose 5-phosphate (R01641, EC 2.2.1.1). Catalysed by transketolase: JNUCC41_13930, JNUCC41_13935, tkt.
  D-Ribose 5-phosphate <=> 5-Phospho-alpha-D-ribose 1-diphosphate. ATP + D-Ribose 5-phosphate <=> AMP + 5-Phospho-alpha-D-ribose 1-diphosphate (R01049, EC 2.7.6.1). Catalysed by ribose-phosphate pyrophosphokinase: JNUCC41_09255.
  D-Ribose 5-phosphate <=> D-Ribulose 5-phosphate (R01056, EC 5.3.1.6). Catalysed by ribose 5-phosphate isomerase B: rpiB (JNUCC41_08100).
  D-Glyceraldehyde 3-phosphate + Sedoheptulose 7-phosphate <=> D-Erythrose 4-phosphate + D-Fructose 6-phosphate. Sedoheptulose 7-phosphate + D-Glyceraldehyde 3-phosphate <=> D-Erythrose 4-phosphate + D-Fructose 6-phosphate (R08575, EC 2.2.1.2). Catalysed by transaldolase: fsa (JNUCC41_08165).
  D-Fructose 6-phosphate <=> D-Fructose 1,6-bisphosphate. D-Fructose 1,6-bisphosphate + H2O <=> D-Fructose 6-phosphate + Orthophosphate (R00762, EC 3.1.3.11). Catalysed by fructose-1,6-bisphosphatase II: glpX (JNUCC41_08155).
  L-2-Aminoadipate <=> 2-Oxoadipate. L-2-Aminoadipate + 2-Oxoglutarate <=> 2-Oxoadipate + L-Glutamate (R01939, EC 2.6.1.39). Catalysed by 2-aminoadipate transaminase: JNUCC41_06250, JNUCC41_19305.
  2-Oxoadipate <=> Glutaryl-CoA. 2-Oxoadipate + CoA + NAD+ <=> Glutaryl-CoA + CO2 + NADH + H+ (R01933, EC 1.2.1.-). Catalysed by dihydrolipoyl dehydrogenase: lpdA; 2-oxoglutarate dehydrogenase E2 component (dihydrolipoamide succinyltransferase): odhB.
  Indole <=> L-Tryptophan. L-Serine + Indole <=> L-Tryptophan + H2O (R00674, EC 4.2.1.20). Catalysed by tryptophan synthase alpha chain: JNUCC41_16250; tryptophan synthase beta chain: trpB.
  S-Adenosyl-L-methionine <=> S-Adenosylmethioninamine. S-Adenosyl-L-methionine + H+ <=> S-Adenosylmethioninamine + CO2 (R00178, EC 4.1.1.50). Catalysed by S-adenosylmethionine decarboxylase: JNUCC41_01310, speD (JNUCC41_22260).
  2,3,4,5-Tetrahydrodipicolinate <=> N-Acetyl-L-2-amino-6-oxopimelate. 2,3,4,5-Tetrahydrodipicolinate + Acetyl-CoA + H2O <=> N-Acetyl-L-2-amino-6-oxopimelate + CoA (R04364, EC 2.3.1.89). Catalysed by tetrahydrodipicolinate N-acetyltransferase: dapD (JNUCC41_16125).
  L-Arginine <=> Urea + L-Ornithine. L-Arginine + H2O <=> L-Ornithine + Urea (R00551, EC 3.5.3.1). Catalysed by arginase: rocF (JNUCC41_09945), rocF (JNUCC41_21405).
  L-Arginine <=> Agmatine. L-Arginine <=> Agmatine + CO2 (R00566, EC 4.1.1.19). Catalysed by arginine decarboxylase: JNUCC41_16205.
  Agmatine <=> Putrescine. Agmatine + H2O <=> Putrescine + Urea (R01157, EC 3.5.3.11). Catalysed by agmatinase: speB (JNUCC41_08255), speB (JNUCC41_18310), speB (JNUCC41_21755), speB (JNUCC41_24500).
  Propanoyl-CoA <=> (S)-Methylmalonyl-CoA. ATP + Propanoyl-CoA + HCO3- <=> ADP + Orthophosphate + (S)-Methylmalonyl-CoA (R01859, EC 6.4.1.3). Catalysed by propionyl-CoA carboxylase beta subunit: JNUCC41_25600.
  Prephenate <=> 3-(4-Hydroxyphenyl)pyruvate. Prephenate + NAD+ <=> 3-(4-Hydroxyphenyl)pyruvate + CO2 + NADH + H+ (R01728, EC 1.3.1.12). Catalysed by prephenate dehydrogenase: JNUCC41_25015.
  Isocitrate <=> Oxalosuccinate. Isocitrate + NADP+ <=> Oxalosuccinate + NADPH + H+ (R01899, EC 1.1.1.42). Catalysed by isocitrate dehydrogenase: icd (JNUCC41_01365).
  Oxalosuccinate <=> 2-Oxoglutarate. Oxalosuccinate <=> 2-Oxoglutarate + CO2 (R00268, EC 1.1.1.42). Catalysed by isocitrate dehydrogenase: icd.
  (S)-Malate <=> Oxaloacetate. (S)-Malate + Quinone <=> Oxaloacetate + Hydroquinone (R00361, EC 1.1.5.4). Catalysed by malate dehydrogenase (quinone): JNUCC41_12115.
  (S)-Malate <=> Fumarate. (S)-Malate <=> Fumarate + H2O (R01082, EC 4.2.1.2). Catalysed by fumarate hydratase, class I: JNUCC41_12045; fumarate hydratase, class II: fumC (JNUCC41_14445).
  D-Glucose 1-phosphate <=> alpha-D-Glucose 6-phosphate (R00959, EC 5.4.2.2). Catalysed by phosphoglucomutase: JNUCC41_13695, JNUCC41_22345.
  alpha-D-Glucose 6-phosphate <=> beta-D-Glucose 6-phosphate (R02739, EC 5.3.1.9). Catalysed by glucose-6-phosphate isomerase: JNUCC41_06615.
  beta-D-Glucose 6-phosphate <=> D-Glucono-1,5-lactone 6-phosphate. beta-D-Glucose 6-phosphate + NADP+ <=> D-Glucono-1,5-lactone 6-phosphate + NADPH + H+ (R02736, EC 1.1.1.363, 1.1.1.49). Catalysed by glucose-6-phosphate 1-dehydrogenase: JNUCC41_25565.
  D-Glucono-1,5-lactone 6-phosphate <=> 6-Phospho-D-gluconate. D-Glucono-1,5-lactone 6-phosphate + H2O <=> 6-Phospho-D-gluconate (R02035, EC 3.1.1.31). Catalysed by 6-phosphogluconolactonase: JNUCC41_22740.
  6-Phospho-D-gluconate <=> D-Ribulose 5-phosphate. 6-Phospho-D-gluconate + NADP+ <=> D-Ribulose 5-phosphate + CO2 + NADPH + H+ (R01528, EC 1.1.1.44). Catalysed by 6-phosphogluconate dehydrogenase: gnd (JNUCC41_10830), gndA (JNUCC41_25580).
  6-Phospho-D-gluconate <=> D-Ribulose 5-phosphate. 6-Phospho-D-gluconate + NAD+ <=> D-Ribulose 5-phosphate + CO2 + NADH + H+ (R10221, EC 1.1.1.343). Catalysed by 6-phosphogluconate dehydrogenase: gnd, gndA.
  beta-D-Glucose 6-phosphate <=> D-Glucono-1,5-lactone 6-phosphate. beta-D-Glucose 6-phosphate + NAD+ <=> D-Glucono-1,5-lactone 6-phosphate + NADH + H+ (R10907, EC 1.1.1.363). Catalysed by glucose-6-phosphate 1-dehydrogenase: JNUCC41_25565.
  alpha-D-Glucose 6-phosphate <=> beta-D-Fructose 6-phosphate (R02740, EC 5.3.1.9). Catalysed by glucose-6-phosphate isomerase: JNUCC41_06615.
  alpha-D-Glucose 6-phosphate <=> D-Fructose 6-phosphate (R13199, EC 5.3.1.9). Catalysed by glucose-6-phosphate isomerase: JNUCC41_06615.
  D-Glucose 1-phosphate <=> D-Glucose 6-phosphate (R08639, EC 5.4.2.2). Catalysed by phosphoglucomutase: JNUCC41_13695, JNUCC41_22345.
  D-Glucose 6-phosphate <=> D-Glucose. ATP + D-Glucose <=> ADP + D-Glucose 6-phosphate (R00299, EC 2.7.1.2). Catalysed by glucokinase: JNUCC41_25990.
  D-Gluconic acid <=> 6-Phospho-D-gluconate. ATP + D-Gluconic acid <=> ADP + 6-Phospho-D-gluconate (R01737, EC 2.7.1.12). Catalysed by gluconokinase: gntK (JNUCC41_08420), gntK (JNUCC41_10820).
  D-Glucose 6-phosphate <=> D-Fructose 6-phosphate (R00771, EC 5.3.1.9). Catalysed by glucose-6-phosphate isomerase: JNUCC41_06615.
  1D-myo-Inositol 3-phosphate <=> myo-Inositol. 1D-myo-Inositol 3-phosphate + H2O <=> myo-Inositol + Orthophosphate (R01187, EC 3.1.3.25). Catalysed by myo-inositol-1(or 4)-monophosphatase: JNUCC41_16265.
  Starch <=> D-Glucose 1-phosphate. Starch + Orthophosphate <=> Amylose + D-Glucose 1-phosphate (R02111, EC 2.4.1.1). Catalysed by pullulanase: pulA (JNUCC41_22205).
  Starch <=> Maltose + Dextrin. Starch <=> Dextrin + Maltose (R02112, EC 3.2.1.1, 3.2.1.133). Catalysed by alpha-amylase: JNUCC41_08750; cyclomaltodextrinase / maltogenic alpha-amylase / neopullulanase: JNUCC41_14870.
  Maltodextrin <=> Maltose. Maltodextrin + H2O <=> Maltose (R11262, EC 3.2.1.1, 3.2.1.133). Catalysed by alpha-amylase: JNUCC41_08750; cyclomaltodextrinase / maltogenic alpha-amylase / neopullulanase: JNUCC41_14870.
  L-Homoserine <=> O-Succinyl-L-homoserine. Succinyl-CoA + L-Homoserine <=> CoA + O-Succinyl-L-homoserine (R01777, EC 2.3.1.46). Catalysed by homoserine O-succinyltransferase/O-acetyltransferase: metA (JNUCC41_24170).
  O-Succinyl-L-homoserine <=> Succinate + L-Cystathionine. O-Succinyl-L-homoserine + L-Cysteine <=> L-Cystathionine + Succinate (R03260, EC 2.5.1.48). Catalysed by cystathionine gamma-synthase: JNUCC41_14440.
  Succinate <=> Succinyl-CoA. ATP + Succinate + CoA <=> ADP + Orthophosphate + Succinyl-CoA (R00405, EC 6.2.1.5). Catalysed by succinyl-CoA synthetase alpha subunit: sucD (JNUCC41_16915); succinyl-CoA synthetase beta subunit: sucC (JNUCC41_16910).
  Succinate <=> Succinyl-CoA. Succinyl-CoA + (S)-Malate <=> Succinate + L-Malyl-CoA (R00406, EC 2.8.3.22). Catalysed by succinyl-CoA:(S)-malate CoA-transferase subunit B: JNUCC41_12405.
  Succinate <=> Fumarate. Quinone + Succinate <=> Hydroquinone + Fumarate (R02164, EC 1.3.5.1). Catalysed by succinate dehydrogenase flavoprotein subunit: sdhA (JNUCC41_01065); succinate dehydrogenase iron-sulfur subunit: sdhB (JNUCC41_01060); succinate dehydrogenase cytochrome b subunit: JNUCC41_01070.
  Succinate <=> Succinyl-CoA. Succinyl-CoA + Acetate <=> Acetyl-CoA + Succinate (R10343, EC 2.8.3.18). Catalysed by succinyl-CoA:acetate CoA-transferase: JNUCC41_11775.
  L-Threonine <=> Glycine. L-Threonine <=> Glycine + Acetaldehyde (R00751, EC 4.1.2.48). Catalysed by threonine aldolase: JNUCC41_03630.
  L-Threonine <=> 2-Oxobutanoate. L-Threonine <=> 2-Oxobutanoate + Ammonia (R00996, EC 4.3.1.19). Catalysed by threonine dehydratase: ilvA.
  Penicillin <=> Penicilloic acid. Penicillin + H2O <=> Penicilloic acid (R06363, EC 3.5.2.6). Catalysed by beta-lactamase class A: bla (JNUCC41_05045).
  Fe-coproporphyrin III <=> Coproporphyrin III. Fe-coproporphyrin III + 2 H+ <=> Coproporphyrin III + Fe2+ (R11329, EC 4.99.1.9). Catalysed by protoporphyrin/coproporphyrin ferrochelatase: hemH.
  Aminofructose 6-phosphate <=> Iminoerythrose 4-phosphate. Aminofructose 6-phosphate + D-Ribose 5-phosphate <=> Iminoerythrose 4-phosphate + Sedoheptulose 7-phosphate (R06590, EC 2.2.1.1). Catalysed by transketolase: JNUCC41_13930, JNUCC41_13935, tkt.
  Cadaverine <=> 5-Aminopentanal. Cadaverine + H2O + Oxygen <=> 5-Aminopentanal + Ammonia + Hydrogen peroxide (R06740, EC 1.4.3.21). Catalysed by primary-amine oxidase: JNUCC41_13535.
  AMP <=> ADP. ATP + AMP <=> 2 ADP (R00127, EC 2.7.4.3). Catalysed by adenylate kinase: JNUCC41_09770.
  IMP <=> 1-(5'-Phosphoribosyl)-5-formamido-4-imidazolecarboxamide. IMP + H2O <=> 1-(5'-Phosphoribosyl)-5-formamido-4-imidazolecarboxamide (R01127, EC 3.5.4.10). Catalysed by phosphoribosylaminoimidazolecarboxamide formyltransferase / IMP cyclohydrolase: purH (JNUCC41_11150).
  IMP <=> Xanthosine 5'-phosphate. IMP + NAD+ + H2O <=> Xanthosine 5'-phosphate + NADH + H+ (R01130, EC 1.1.1.205). Catalysed by IMP dehydrogenase: guaB (JNUCC41_09035).
  Xanthosine 5'-phosphate <=> Xanthine. Xanthosine 5'-phosphate + Diphosphate <=> Xanthine + 5-Phospho-alpha-D-ribose 1-diphosphate (R02142, EC 2.4.2.22, 2.4.2.8). Catalysed by hypoxanthine phosphoribosyltransferase: hpt (JNUCC41_09370); xanthine phosphoribosyltransferase: JNUCC41_24705.
  Xanthosine 5'-phosphate <=> Xanthosine. Xanthosine 5'-phosphate + H2O <=> Xanthosine + Orthophosphate (R02719, EC 3.1.3.5). Catalysed by 5'-nucleotidase: JNUCC41_04945, JNUCC41_22295; 2',3'-cyclic-nucleotide 2'-phosphodiesterase / 3'-nucleotidase / 5'-nucleotidase: JNUCC41_06520; 5'-nucleotidase / UDP-sugar diphosphatase: JNUCC41_05350.
  Xanthosine <=> Xanthine. Xanthosine + Orthophosphate <=> Xanthine + alpha-D-Ribose 1-phosphate (R02297, EC 2.4.2.1). Catalysed by purine-nucleoside phosphorylase: JNUCC41_25415; purine-nucleoside phosphorylase: deoD (JNUCC41_23910).
  L-Asparagine <=> L-Aspartate. L-Asparagine + H2O <=> L-Aspartate + Ammonia (R00485, EC 3.5.1.1). Catalysed by L-asparaginase: JNUCC41_22100, JNUCC41_23250, JNUCC41_25180.
  Sulfate <=> Adenylyl sulfate. ATP + Sulfate <=> Diphosphate + Adenylyl sulfate (R00529, EC 2.7.7.4). Catalysed by sulfate adenylyltransferase: sat (JNUCC41_22550).
  L-Asparagine <=> L-Aspartate. ATP + L-Aspartate + L-Glutamine + H2O <=> AMP + Diphosphate + L-Asparagine + L-Glutamate (R00578, EC 6.3.5.4). Catalysed by asparagine synthase (glutamine-hydrolysing): JNUCC41_00380, asnB (JNUCC41_14865).
  N-Acetylornithine <=> L-Ornithine. N-Acetylornithine + H2O <=> Acetate + L-Ornithine (R00669, EC 3.5.1.16). Catalysed by acetylornithine deacetylase: JNUCC41_02390, JNUCC41_02965, JNUCC41_23985.
  Ethanol <=> Acetaldehyde. Ethanol + NAD+ <=> Acetaldehyde + NADH + H+ (R00754, EC 1.1.1.1). Catalysed by S-(hydroxymethyl)glutathione dehydrogenase / alcohol dehydrogenase: JNUCC41_12980, JNUCC41_22005; alcohol dehydrogenase, propanol-preferring: adhP (JNUCC41_11375); alcohol dehydrogenase: JNUCC41_21745.
  5-Phosphoribosylamine <=> 5-Phospho-alpha-D-ribose 1-diphosphate. 5-Phosphoribosylamine + Diphosphate + L-Glutamate <=> L-Glutamine + 5-Phospho-alpha-D-ribose 1-diphosphate + H2O (R01072, EC 2.4.2.14). Catalysed by amidophosphoribosyltransferase: JNUCC41_11135.
  L-Leucine <=> 4-Methyl-2-oxopentanoate. L-Leucine + H2O + NAD+ <=> 4-Methyl-2-oxopentanoate + Ammonia + NADH + H+ (R01088, EC 1.4.1.9). Catalysed by leucine dehydrogenase: JNUCC41_25685.
  L-Leucine <=> 4-Methyl-2-oxopentanoate. L-Leucine + 2-Oxoglutarate <=> 4-Methyl-2-oxopentanoate + L-Glutamate (R01090, EC 2.6.1.42). Catalysed by branched-chain amino acid aminotransferase: JNUCC41_22655.
  Butanoyl-CoA <=> Crotonoyl-CoA. Butanoyl-CoA + FAD <=> FADH2 + Crotonoyl-CoA (R01175, EC 1.3.8.1, 1.3.8.7). Catalysed by butyryl-CoA dehydrogenase: JNUCC41_08210; acyl-CoA dehydrogenase: JNUCC41_15835, JNUCC41_20530, JNUCC41_22285.
  alpha-D-Glucose <=> beta-D-Glucose (R01602, EC 5.1.3.3). Catalysed by aldose 1-epimerase: JNUCC41_15550, JNUCC41_18055.
  beta-D-Glucose <=> beta-D-Glucose 6-phosphate. ATP + beta-D-Glucose <=> ADP + beta-D-Glucose 6-phosphate (R01600, EC 2.7.1.2). Catalysed by glucokinase: JNUCC41_25990.
  Apo-[acyl-carrier protein] <=> Acyl-carrier protein. CoA + Apo-[acyl-carrier protein] <=> Adenosine 3',5'-bisphosphate + Acyl-carrier protein (R01625, EC 2.7.8.7). Catalysed by holo-[acyl-carrier protein] synthase: JNUCC41_10385.
  alpha-D-Glucose <=> alpha-D-Glucose 6-phosphate. ATP + alpha-D-Glucose <=> ADP + alpha-D-Glucose 6-phosphate (R01786, EC 2.7.1.2). Catalysed by glucokinase: JNUCC41_25990.
  N-Acetylornithine <=> N-Acetyl-L-glutamate 5-semialdehyde. N-Acetylornithine + 2-Oxoglutarate <=> N-Acetyl-L-glutamate 5-semialdehyde + L-Glutamate (R02283, EC 2.6.1.11). Catalysed by acetylornithine/N-succinyldiaminopimelate aminotransferase: JNUCC41_14980.
  N6-Acetyl-LL-2,6-diaminoheptanedioate <=> LL-2,6-Diaminoheptanedioate. N6-Acetyl-LL-2,6-diaminoheptanedioate + H2O <=> Acetate + LL-2,6-Diaminoheptanedioate (R02733, EC 3.5.1.47). Catalysed by N-acetyldiaminopimelate deacetylase: JNUCC41_16130.
  (S)-3-Hydroxybutanoyl-CoA <=> Crotonoyl-CoA. (S)-3-Hydroxybutanoyl-CoA <=> Crotonoyl-CoA + H2O (R03026, EC 4.2.1.17). Catalysed by enoyl-CoA hydratase: JNUCC41_14050.
  (S)-2-Methylbutanoyl-CoA <=> 2-Methylbut-2-enoyl-CoA. (S)-2-Methylbutanoyl-CoA + Acceptor <=> 2-Methylbut-2-enoyl-CoA + Reduced acceptor (R03172, EC 1.3.8.1, 1.3.8.7). Catalysed by butyryl-CoA dehydrogenase: JNUCC41_08210; acyl-CoA dehydrogenase: JNUCC41_15835, JNUCC41_20530, JNUCC41_22285.
  Links (S)-2-Methylbutanoyl-CoA and CoA. (S)-2-Methylbutanoyl-CoA + Enzyme N6-(dihydrolipoyl)lysine <=> CoA + [Dihydrolipoyllysine-residue (2-methylpropanoyl)transferase] S-(2-methylbutanoyl)dihydrolipoyllysine (R03174, EC 2.3.1.168). Catalysed by 2-oxoisovalerate dehydrogenase E2 component (dihydrolipoyl transacylase): JNUCC41_25665.
  5-Phosphoribosylamine <=> 5'-Phosphoribosylglycinamide. ATP + 5-Phosphoribosylamine + Glycine <=> ADP + Orthophosphate + 5'-Phosphoribosylglycinamide (R04144, EC 6.3.4.13). Catalysed by phosphoribosylamine---glycine ligase: purD (JNUCC41_11155).
  5'-Phosphoribosylglycinamide <=> 5'-Phosphoribosyl-N-formylglycinamide. 10-Formyltetrahydrofolate + 5'-Phosphoribosylglycinamide <=> Tetrahydrofolate + 5'-Phosphoribosyl-N-formylglycinamide (R04325, EC 2.1.2.2). Catalysed by phosphoribosylglycinamide formyltransferase 1: purN (JNUCC41_11145).
  5'-Phosphoribosyl-N-formylglycinamide <=> 2-(Formamido)-N1-(5'-phosphoribosyl)acetamidine. ATP + 5'-Phosphoribosyl-N-formylglycinamide + L-Glutamine + H2O <=> ADP + Orthophosphate + 2-(Formamido)-N1-(5'-phosphoribosyl)acetamidine + L-Glutamate (R04463, EC 6.3.5.3). Catalysed by phosphoribosylformylglycinamidine synthase subunit PurS: purS (JNUCC41_11120); phosphoribosylformylglycinamidine synthase subunit PurQ / glutaminase: purQ; phosphoribosylformylglycinamidine synthase subunit PurL: purL (JNUCC41_11130).
  2-(Formamido)-N1-(5'-phosphoribosyl)acetamidine <=> Aminoimidazole ribotide. ATP + 2-(Formamido)-N1-(5'-phosphoribosyl)acetamidine <=> ADP + Orthophosphate + Aminoimidazole ribotide (R04208, EC 6.3.3.1). Catalysed by phosphoribosylformylglycinamidine cyclo-ligase: JNUCC41_11140.
  Aminoimidazole ribotide <=> 5-Carboxyamino-1-(5-phospho-D-ribosyl)imidazole. ATP + Aminoimidazole ribotide + HCO3- <=> ADP + Orthophosphate + 5-Carboxyamino-1-(5-phospho-D-ribosyl)imidazole (R07404, EC 6.3.4.18). Catalysed by 5-(carboxyamino)imidazole ribonucleotide synthase: purK (JNUCC41_11105).
  5-Carboxyamino-1-(5-phospho-D-ribosyl)imidazole <=> 1-(5-Phospho-D-ribosyl)-5-amino-4-imidazolecarboxylate (R07405, EC 5.4.99.18). Catalysed by 5-(carboxyamino)imidazole ribonucleotide mutase: purE (JNUCC41_11100).
  1-(5-Phospho-D-ribosyl)-5-amino-4-imidazolecarboxylate <=> 1-(5'-Phosphoribosyl)-5-amino-4-(N-succinocarboxamide)-imidazole. ATP + 1-(5-Phospho-D-ribosyl)-5-amino-4-imidazolecarboxylate + L-Aspartate <=> ADP + Orthophosphate + 1-(5'-Phosphoribosyl)-5-amino-4-(N-succinocarboxamide)-imidazole (R04591, EC 6.3.2.6). Catalysed by phosphoribosylaminoimidazole-succinocarboxamide synthase: JNUCC41_11115.
  1-(5'-Phosphoribosyl)-5-amino-4-(N-succinocarboxamide)-imidazole <=> 1-(5'-Phosphoribosyl)-5-amino-4-imidazolecarboxamide. 1-(5'-Phosphoribosyl)-5-amino-4-(N-succinocarboxamide)-imidazole <=> Fumarate + 1-(5'-Phosphoribosyl)-5-amino-4-imidazolecarboxamide (R04559, EC 4.3.2.2). Catalysed by adenylosuccinate lyase: purB (JNUCC41_11110).
  1-(5'-Phosphoribosyl)-5-amino-4-imidazolecarboxamide <=> 1-(5'-Phosphoribosyl)-5-formamido-4-imidazolecarboxamide. 10-Formyltetrahydrofolate + 1-(5'-Phosphoribosyl)-5-amino-4-imidazolecarboxamide <=> Tetrahydrofolate + 1-(5'-Phosphoribosyl)-5-formamido-4-imidazolecarboxamide (R04560, EC 2.1.2.3). Catalysed by phosphoribosylaminoimidazolecarboxamide formyltransferase / IMP cyclohydrolase: purH.
  5'-Phosphoribosylglycinamide <=> 5'-Phosphoribosyl-N-formylglycinamide. Formate + ATP + 5'-Phosphoribosylglycinamide <=> ADP + Orthophosphate + 5'-Phosphoribosyl-N-formylglycinamide (R06974, EC 6.3.1.21). Catalysed by phosphoribosylglycinamide formyltransferase 2: purT (JNUCC41_06470).
  (2S,3S)-3-Hydroxy-2-methylbutanoyl-CoA <=> 2-Methylbut-2-enoyl-CoA. (2S,3S)-3-Hydroxy-2-methylbutanoyl-CoA <=> 2-Methylbut-2-enoyl-CoA + H2O (R04204, EC 4.2.1.17). Catalysed by enoyl-CoA hydratase: JNUCC41_14050.
  N6-Acetyl-LL-2,6-diaminoheptanedioate <=> N-Acetyl-L-2-amino-6-oxopimelate. N6-Acetyl-LL-2,6-diaminoheptanedioate + 2-Oxoglutarate <=> N-Acetyl-L-2-amino-6-oxopimelate + L-Glutamate (R04467, EC 2.6.1.-). Catalysed by aminotransferase: JNUCC41_16025.
  UDP-glucose <=> D-Glucose 1-phosphate. UTP + D-Glucose 1-phosphate <=> Diphosphate + UDP-glucose (R00289, EC 2.7.7.9). Catalysed by UTP--glucose-1-phosphate uridylyltransferase: galU (JNUCC41_05475), galU (JNUCC41_13490), galU (JNUCC41_22380).
  Sucrose <=> D-Fructose. Sucrose + H2O <=> D-Fructose + D-Glucose (R00801, EC 3.2.1.20). Catalysed by alpha-glucosidase: JNUCC41_14885.
  (S)-3-Methyl-2-oxopentanoic acid + Enzyme N6-(lipoyl)lysine <=> [Dihydrolipoyllysine-residue (2-methylpropanoyl)transferase] S-(2-methylbutanoyl)dihydrolipoyllysine + CO2 (R04225, EC 1.2.4.4). Catalysed by 2-oxoisovalerate dehydrogenase E1 component subunit alpha: pdhA, JNUCC41_19720, JNUCC41_25675; 2-oxoisovalerate dehydrogenase E1 component subunit beta: JNUCC41_14315, JNUCC41_19725, JNUCC41_25670.
  Enzyme N6-(dihydrolipoyl)lysine + NAD+ <=> Enzyme N6-(lipoyl)lysine + NADH + H+ (R07618, EC 1.8.1.4). Catalysed by dihydrolipoyl dehydrogenase: lpdA.
  Sinigrin-6-phosphate + H2O <=> Allyl isothiocyanate + Sulfate + D-Glucose 6-phosphate (R13792, EC 3.2.1.86). Catalysed by 6-phospho-beta-glucosidase: JNUCC41_15470.

[Other genes on the map]
  JNUCC41_23340: nitric-oxide synthase, bacterial [K00491; EC 1.14.14.47]
  plsX (JNUCC41_16805): phosphate acyltransferase PlsX [K03621; EC 2.3.1.274]
  JNUCC41_13885: N-carbamoylputrescine amidase [K12251; EC 3.5.1.53]

[Modules complete in this genome]
  Lysine biosynthesis, DAP aminotransferase pathway, aspartate => lysine (M00527)
  Valine/isoleucine biosynthesis, pyruvate => valine / 2-oxobutanoate => isoleucine (M00019)
  Cysteine biosynthesis, serine => cysteine (M00021)
  Shikimate pathway, phosphoenolpyruvate + erythrose-4P => chorismate (M00022)
  Tryptophan biosynthesis, chorismate => tryptophan (M00023)
  Riboflavin biosynthesis, plants and bacteria, GTP => riboflavin/FMN/FAD (M00125)
  C10-C20 isoprenoid biosynthesis, bacteria (M00364)
  Histidine biosynthesis, PRPP => histidine (M00026)
  Glyoxylate cycle (M00012)
  Menaquinone biosynthesis, chorismate (+ polyprenyl-PP) => menaquinol (M00116)
  Pantothenate biosynthesis, valine/L-aspartate => pantothenate (M00119)
  Threonine biosynthesis, aspartate => homoserine => threonine (M00018)
  C5 isoprenoid biosynthesis, non-mevalonate pathway (M00096)
  Leucine biosynthesis, 2-oxoisovalerate => 2-oxoisocaproate (M00432)
  Siroheme biosynthesis, glutamyl-tRNA => siroheme (M00846)
